A KEGG organism pathway
Organism: Capricornis sumatraensis (Sumatran serow) (Eukaryotes > Animals > Mammals > Artiodactyla) (part 11 of 13)
Genes are placed on KEGG's reference pathway by orthology. The organism may not use every step.

Further reactions:
  1-Acylglycerol <=> 1,2-Diacyl-sn-glycerol. 2,3-Dehydroacyl-CoA + 1-Acylglycerol <=> CoA + 1,2-Diacyl-sn-glycerol (R03756, EC 2.3.1.22). Catalysed by 2-acylglycerol O-acyltransferase 1: MOGAT1.
  Lactosylceramide <=> Globotriaosylceramide. H2O + Globotriaosylceramide <=> D-Galactose + Lactosylceramide (R05961, EC 3.2.1.22). Catalysed by alpha-galactosidase: GLA.
  Globotriaosylceramide <=> Globoside. H2O + Globoside <=> N-Acetyl-D-galactosamine + Globotriaosylceramide (R05963, EC 3.2.1.52). Catalysed by hexosaminidase: HEXA, HEXB, 138094387.
  Globoside <=> Galactosylgloboside. UDP-D-galactose + Globoside <=> UDP + Galactosylgloboside (R05964, EC 2.4.1.-). Catalysed by beta-1,3-galactosyltransferase 5: B3GALT5.
  Galactosylgloboside <=> Monosialylgalactosylgloboside. CMP-N-acetylneuraminate + Galactosylgloboside <=> CMP + Monosialylgalactosylgloboside (R05967, EC 2.4.3.2). Catalysed by beta-galactoside alpha-2,3-sialyltransferase (sialyltransferase 4A): ST3GAL1; beta-galactoside alpha-2,3-sialyltransferase (sialyltransferase 4B): ST3GAL2.
  Monosialylgalactosylgloboside <=> V3(NeuAc)2-Gb5Cer. Monosialylgalactosylgloboside + CMP-N-acetylneuraminate <=> V3(NeuAc)2-Gb5Cer + CMP (R13175, EC 2.4.3.8). Catalysed by alpha-N-acetylneuraminate alpha-2,8-sialyltransferase (sialyltransferase 8A): ST8SIA1.
  Globoside <=> IV4-alpha-Gal-Gb4Cer. UDP-D-galactose + Globoside <=> UDP + IV4-alpha-Gal-Gb4Cer (R11376, EC 2.4.1.228). Catalysed by lactosylceramide 4-alpha-galactosyltransferase: A4GALT.
  IV4-alpha-Gal-Gb4Cer <=> NORint. UDP-N-acetyl-D-galactosamine + IV4-alpha-Gal-Gb4Cer <=> UDP + NORint (R11379, EC 2.4.1.79). Catalysed by galactosylgalactosylglucosylceramide beta-D-acetylgalactosaminyltransferase: B3GALNT1.
  NORint <=> NOR2 antigen. UDP-D-galactose + NORint <=> UDP + NOR2 antigen (R11377, EC 2.4.1.228). Catalysed by lactosylceramide 4-alpha-galactosyltransferase: A4GALT.
  Lactosylceramide <=> iGb3-Cer. UDP-D-galactose + Lactosylceramide <=> UDP + iGb3-Cer (R11320, EC 2.4.1.87). Catalysed by alpha-1,3-galactosyltransferase 2: A3GALT2 (138075329).
  GM3 <=> GM2. UDP-N-acetyl-D-galactosamine + GM3 <=> UDP + GM2 (R05939, EC 2.4.1.92). Catalysed by (N-Acetylneuraminyl)-galactosylglucosylceramide N-acetylgalactosaminyltransferase: B4GALNT1 (138077861).
  GM2 <=> GM1. UDP-D-galactose + GM2 <=> UDP + GM1 (R05941, EC 2.4.1.62). Catalysed by ganglioside galactosyltransferase: B3GALT4 (138069517).
  GM1 <=> GD1a. CMP-N-acetylneuraminate + GM1 <=> CMP + GD1a (R05942, EC 2.4.3.2). Catalysed by beta-galactoside alpha-2,3-sialyltransferase (sialyltransferase 4A): ST3GAL1; beta-galactoside alpha-2,3-sialyltransferase (sialyltransferase 4B): ST3GAL2.
  GD1a <=> GT1a. CMP-N-acetylneuraminate + GD1a <=> CMP + GT1a (R05943, EC 2.4.3.-). Catalysed by alpha-N-acetyl-neuraminate alpha-2,8-sialyltransferase (sialyltransferase 8E): ST8SIA5.
  GM2 <=> GM1. GM1 + H2O <=> GM2 + D-Galactose (R06010, EC 3.2.1.23). Catalysed by beta-galactosidase: GLB1.
  GM3 <=> GM2. GM2 + H2O <=> GM3 + N-Acetyl-D-galactosamine (R06004, EC 3.2.1.52). Catalysed by hexosaminidase: HEXA, HEXB, 138094387.
  GD3 <=> GD2. UDP-N-acetyl-D-galactosamine + GD3 <=> UDP + GD2 (R05946, EC 2.4.1.92). Catalysed by (N-Acetylneuraminyl)-galactosylglucosylceramide N-acetylgalactosaminyltransferase: B4GALNT1.
  GD2 <=> GD1b. UDP-D-galactose + GD2 <=> UDP + GD1b (R05948, EC 2.4.1.62). Catalysed by ganglioside galactosyltransferase: B3GALT4.
  GD1b <=> GT1b. CMP-N-acetylneuraminate + GD1b <=> CMP + GT1b (R05949, EC 2.4.3.2). Catalysed by beta-galactoside alpha-2,3-sialyltransferase (sialyltransferase 4A): ST3GAL1; beta-galactoside alpha-2,3-sialyltransferase (sialyltransferase 4B): ST3GAL2.
  GT1b <=> GQ1b. CMP-N-acetylneuraminate + GT1b <=> CMP + GQ1b (R05950, EC 2.4.99.-). Catalysed by alpha-N-acetyl-neuraminate alpha-2,8-sialyltransferase (sialyltransferase 8E): ST8SIA5.
  GT3 <=> GT2. UDP-N-acetyl-D-galactosamine + GT3 <=> UDP + GT2 (R05952, EC 2.4.1.92). Catalysed by (N-Acetylneuraminyl)-galactosylglucosylceramide N-acetylgalactosaminyltransferase: B4GALNT1.
  GT2 <=> GT1c. UDP-D-galactose + GT2 <=> UDP + GT1c (R05953, EC 2.4.1.62). Catalysed by ganglioside galactosyltransferase: B3GALT4.
  Choline phosphate <=> Choline. Choline phosphate + H2O <=> Choline + Orthophosphate (R06871, EC 3.1.3.75). Catalysed by phosphoethanolamine/phosphocholine phosphatase: PHOSPHO1 (138084697).
  Phosphatidylethanolamine <=> Phosphatidate. Phosphatidylethanolamine + H2O <=> Ethanolamine + Phosphatidate (R02051, EC 3.1.4.4). Catalysed by phospholipase D1/2: PLD2, PLD1; phospholipase D3/4: PLD4, PLD3.
  Phosphatidylethanolamine <=> Phosphatidylserine. Phosphatidylethanolamine + L-Serine <=> Phosphatidylserine + Ethanolamine (R07376, EC 2.7.8.29). Catalysed by phosphatidylserine synthase 2: PTDSS2 (138082654).
  CDP-diacylglycerol <=> Phosphatidylglycerophosphate. CDP-diacylglycerol + sn-Glycerol 3-phosphate <=> CMP + Phosphatidylglycerophosphate (R01801, EC 2.7.8.5). Catalysed by CDP-diacylglycerol---glycerol-3-phosphate 3-phosphatidyltransferase: PGS1 (138083791).
  CDP-diacylglycerol + Phosphatidylglycerol <=> Cardiolipin. Phosphatidylglycerol + CDP-diacylglycerol <=> Cardiolipin + CMP (R02030, EC 2.7.8.41). Catalysed by cardiolipin synthase (CMP-forming): CRLS1 (138091278).
  D-Glucose 6-phosphate <=> D-Glucose. ATP + D-Glucose <=> ADP + D-Glucose 6-phosphate (R00299, EC 2.7.1.1, 2.7.1.2). Catalysed by hexokinase: HK2, HK3, HK1, HKDC1; glucokinase: GCK.
  D-Glucose 6-phosphate <=> D-Glucose. D-Glucose 6-phosphate + H2O <=> D-Glucose + Orthophosphate (R00303, EC 3.1.3.9). Catalysed by glucose-6-phosphatase: G6PC2, G6PC1, G6PC3.
  D-Glucose 6-phosphate <=> D-Fructose 6-phosphate (R00771, EC 5.3.1.9). Catalysed by glucose-6-phosphate isomerase: GPI.
  D-Glucose 6-phosphate <=> 1D-myo-Inositol 3-phosphate (R07324, EC 5.5.1.4). Catalysed by myo-inositol-1-phosphate synthase: ISYNA1 (138086062).
  D-Ornithine <=> 5-Amino-2-oxopentanoic acid. D-Ornithine + H2O + Oxygen <=> 5-Amino-2-oxopentanoic acid + Ammonia + Hydrogen peroxide (R02457, EC 1.4.3.3). Catalysed by D-amino-acid oxidase: DAO.
  Lactosylceramide <=> Glucosylceramide. Lactosylceramide + H2O <=> Glucosylceramide + D-Galactose (R03355, EC 3.2.1.23). Catalysed by beta-galactosidase: GLB1.
  Lactosylceramide <=> GA2. UDP-N-acetyl-D-galactosamine + Lactosylceramide <=> UDP + GA2 (R05938, EC 2.4.1.92). Catalysed by (N-Acetylneuraminyl)-galactosylglucosylceramide N-acetylgalactosaminyltransferase: B4GALNT1.
  GA2 <=> Asialo-GM1. UDP-D-galactose + GA2 <=> UDP + Asialo-GM1 (R05956, EC 2.4.1.62). Catalysed by ganglioside galactosyltransferase: B3GALT4.
  Asialo-GM1 <=> GM1b. CMP-N-acetylneuraminate + Asialo-GM1 <=> CMP + GM1b (R05957, EC 2.4.3.2). Catalysed by beta-galactoside alpha-2,3-sialyltransferase (sialyltransferase 4A): ST3GAL1; beta-galactoside alpha-2,3-sialyltransferase (sialyltransferase 4B): ST3GAL2.
  GM1b <=> GD1c. CMP-N-acetylneuraminate + GM1b <=> CMP + GD1c (R05958). Catalysed by alpha-N-acetyl-neuraminate alpha-2,8-sialyltransferase (sialyltransferase 8E): ST8SIA5.
  Lactosylceramide <=> Lactosylceramide sulfate. 3'-Phosphoadenylyl sulfate + Lactosylceramide <=> Adenosine 3',5'-bisphosphate + Lactosylceramide sulfate (R12960, EC 2.8.2.11). Catalysed by galactosylceramide sulfotransferase: GAL3ST1.
  Lactosylceramide sulfate <=> Gangliotriaosylceramide-II3 sulfate. UDP-N-acetyl-D-galactosamine + Lactosylceramide sulfate <=> UDP + Gangliotriaosylceramide-II3 sulfate (R12962, EC 2.4.1.92). Catalysed by (N-Acetylneuraminyl)-galactosylglucosylceramide N-acetylgalactosaminyltransferase: B4GALNT1.
  Lactosylceramide sulfate <=> Gangliotriaosylceramide-II3 sulfate. Gangliotriaosylceramide-II3 sulfate + H2O <=> Lactosylceramide sulfate + N-Acetyl-D-galactosamine (R12963, EC 3.2.1.52). Catalysed by hexosaminidase: HEXA, HEXB, 138094387.
  Lactosylceramide <=> Lactosylceramide sulfate. Lactosylceramide sulfate + H2O <=> Lactosylceramide + Sulfate (R12961, EC 3.1.6.8). Catalysed by arylsulfatase A: ARSA.
  Glutathione <=> Cys-Gly. Glutathione + H2O <=> Cys-Gly + L-Glutamate (R00494, EC 3.4.19.13). Catalysed by gamma-glutamyltranspeptidase / glutathione hydrolase: GGT6 (138084638), GGT7 (138091521); gamma-glutamyltranspeptidase / glutathione hydrolase / leukotriene-C4 hydrolase: GGT5 (138093488), 138093695.
  Cys-Gly <=> Glycine + L-Cysteine. Cys-Gly + H2O <=> L-Cysteine + Glycine (R00899, EC 3.4.11.1, 3.4.11.2). Catalysed by aminopeptidase N: ANPEP (138095078); cytosol aminopeptidase: LAP3 (138082004).
  Glutathione <=> (5-L-Glutamyl)-L-amino acid. Glutathione + L-Amino acid <=> Cys-Gly + (5-L-Glutamyl)-L-amino acid (R01262, EC 2.3.2.2). Catalysed by gamma-glutamyltranspeptidase / glutathione hydrolase: GGT6, GGT7; gamma-glutamyltranspeptidase / glutathione hydrolase / leukotriene-C4 hydrolase: GGT5, 138093695.
  (5-L-Glutamyl)-L-amino acid <=> 5-Oxoproline. (5-L-Glutamyl)-L-amino acid <=> 5-Oxoproline + L-Amino acid (R03749, EC 4.3.2.9). Catalysed by gamma-glutamylcyclotransferase: GGCT.
  Glutathione <=> R-S-Glutathione. RX + Glutathione <=> Halide + R-S-Glutathione (R03522, EC 2.5.1.18). Catalysed by prostaglandin-H2 D-isomerase / glutathione transferase: HPGDS (138082424); glutathione S-transferase kappa 1: GSTK1 (138080147); glutathione transferase: LANCL1 (138075852).
  R-S-Glutathione <=> R-S-Cysteinylglycine. R-S-Glutathione + H2O <=> R-S-Cysteinylglycine + L-Glutamate (R03916, EC 2.3.2.2). Catalysed by gamma-glutamyltranspeptidase / glutathione hydrolase: GGT6, GGT7; gamma-glutamyltranspeptidase / glutathione hydrolase / leukotriene-C4 hydrolase: GGT5, 138093695.
  R-S-Cysteinylglycine <=> S-Substituted L-cysteine. R-S-Cysteinylglycine + H2O <=> S-Substituted L-cysteine + Glycine (R04951, EC 3.4.11.1, 3.4.11.2). Catalysed by aminopeptidase N: ANPEP; cytosol aminopeptidase: LAP3.
  S-Substituted L-cysteine <=> S-Substituted N-acetyl-L-cysteine. Acetyl-CoA + S-Substituted L-cysteine <=> CoA + S-Substituted N-acetyl-L-cysteine (R04950, EC 2.3.1.80). Catalysed by N-acetyltransferase 8: NAT8 (138086950).
  Glutathione disulfide <=> Glutathione. 2 Glutathione + NADP+ <=> Glutathione disulfide + NADPH + H+ (R00115, EC 1.8.1.7). Catalysed by glutathione reductase (NADPH): GSR (138078195).
  Glutathione <=> 5-Oxoproline + Cys-Gly. Glutathione <=> Cys-Gly + 5-Oxoproline (R11861, EC 4.3.2.7). Catalysed by glutathione-specific gamma-glutamylcyclotransferase: CHAC1 (138074180), CHAC2 (138087376).
  Glutathione disulfide <=> Glutathione. Hydrogen peroxide + 2 Glutathione <=> Glutathione disulfide + 2 H2O (R00274, EC 1.11.1.9). Catalysed by glutathione peroxidase: GPX6 (138069313), GPX5 (138069314), GPX2 (138073461), GPX7 (138073911), GPX3 (138085468), GPX1 (138087234), GPX8 (138094594).
  Glutathione disulfide <=> Glutathione. Insulin + 2 Glutathione <=> Reduced insulin + Glutathione disulfide (R02824, EC 1.8.4.2). Catalysed by protein-disulfide reductase (glutathione): TXNDC12 (138073122).
  Glutathione disulfide <=> Glutathione. Lipid hydroperoxide + 2 Glutathione <=> Lipid + Glutathione disulfide + 2 H2O (R03167, EC 1.11.1.12). Catalysed by phospholipid-hydroperoxide glutathione peroxidase: GPX4 (138085822).
  Glutathione disulfide <=> Glutathione. Protein dithiol + Glutathione disulfide <=> Protein disulfide + 2 Glutathione (R03915, EC 1.8.4.2). Catalysed by protein-disulfide reductase (glutathione): TXNDC12.
  Glutathione disulfide <=> Glutathione. 2 Glutathione + ROOH <=> Glutathione disulfide + H2O + ROH (R12578, EC 1.11.1.27). Catalysed by peroxiredoxin 6: PRDX6.
  Lc4Cer <=> 3'-isoLM1. CMP-N-acetylneuraminate + Lc4Cer <=> CMP + 3'-isoLM1 (R06153, EC 2.4.3.6). Catalysed by N-acetyllactosaminide alpha-2,3-sialyltransferase (sialyltransferase 6): ST3GAL3 (138073489); beta-galactoside alpha-2,3-sialyltransferase (sialyltransferase 4C): ST3GAL4 (138083408).
  Lc4Cer <=> IV2Fuc-Lc4Cer. GDP-L-fucose + Lc4Cer <=> GDP + IV2Fuc-Lc4Cer (R06156, EC 2.4.1.69). Catalysed by galactoside 2-L-fucosyltransferase 1/2: 138096536, FUT2 (138096607), FUT1 (138096852).
  IV2Fuc-Lc4Cer <=> Type IB glycolipid. UDP-D-galactose + IV2Fuc-Lc4Cer <=> UDP + Type IB glycolipid (R06168, EC 2.4.1.37). Catalysed by histo-blood group ABO system transferase: ABO (138078107).
  Lc4Cer <=> (Gal)3 (Glc)1 (GlcNAc)1 (Cer)1. UDP-D-galactose + Lc4Cer <=> UDP + G00038 (R06169, EC 2.4.1.87). Catalysed by N-acetyllactosaminide 3-alpha-galactosyltransferase: GGTA1 (138087820).
  (Gal)3 (Glc)1 (GlcNAc)1 (Cer)1 <=> Type IB glycolipid. GDP-L-fucose + G00038 <=> GDP + Type IB glycolipid (R06170, EC 2.4.1.69). Catalysed by galactoside 2-L-fucosyltransferase 1/2: 138096536, FUT2, FUT1.
  Paragloboside <=> nLc5Cer. UDP-N-acetyl-D-glucosamine + Paragloboside <=> UDP + nLc5Cer (R05975, EC 2.4.1.149). Catalysed by N-acetyllactosaminide beta-1,3-N-acetylglucosaminyltransferase: B3GNT2 (138082419).
  nLc5Cer <=> nLc6Cer. UDP-D-galactose + nLc5Cer <=> UDP + nLc6Cer (R06033, EC 2.4.1.-). Catalysed by beta-1,4-galactosyltransferase 1: B4GALT1; beta-1,4-galactosyltransferase 3: B4GALT3; beta-1,4-galactosyltransferase 4: B4GALT4.
  nLc6Cer <=> (Gal)3 (Glc)1 (GlcNAc)3 (Cer)1. UDP-N-acetyl-D-glucosamine + nLc6Cer <=> UDP + G00077 (R06189, EC 2.4.1.150). Catalysed by N-acetyllactosaminide beta-1,6-N-acetylglucosaminyltransferase: GCNT2 (138069474), 138098003.
  Paragloboside <=> IV3Gala-nLc4-Cer. UDP-D-galactose + Paragloboside <=> UDP + IV3Gala-nLc4-Cer (R05978, EC 2.4.1.87). Catalysed by N-acetyllactosaminide 3-alpha-galactosyltransferase: GGTA1.
  IV3Gala-nLc4-Cer <=> Type II B antigen. GDP-L-fucose + IV3Gala-nLc4-Cer <=> GDP + Type II B antigen (R06027, EC 2.4.1.-). Catalysed by galactoside 2-L-fucosyltransferase 1/2: 138096536, FUT2, FUT1.
  Paragloboside <=> IV2Fuc-nLc4Cer. GDP-L-fucose + Paragloboside <=> GDP + IV2Fuc-nLc4Cer (R06024, EC 2.4.1.69). Catalysed by galactoside 2-L-fucosyltransferase 1/2: 138096536, FUT2, FUT1.
  IV2Fuc-nLc4Cer <=> Type II B antigen. UDP-D-galactose + IV2Fuc-nLc4Cer <=> UDP + Type II B antigen (R06029, EC 2.4.1.37). Catalysed by histo-blood group ABO system transferase: ABO.
  IV2Fuc-nLc4Cer <=> III3,IV2Fuc-nLc4Cer. GDP-L-fucose + IV2Fuc-nLc4Cer <=> GDP + III3,IV2Fuc-nLc4Cer (R06095, EC 2.4.1.152, 2.4.1.65). Catalysed by 4-galactosyl-N-acetylglucosaminide 3-alpha-L-fucosyltransferase: FUT9 (138089940); galactoside alpha-1,3-fucosyltransferase 5: FUT6 (138086565).
  Paragloboside <=> III3Fuc-nLc4Cer. GDP-L-fucose + Paragloboside <=> GDP + III3Fuc-nLc4Cer (R06025, EC 2.4.1.152, 2.4.1.65). Catalysed by 4-galactosyl-N-acetylglucosaminide 3-alpha-L-fucosyltransferase: FUT9; galactoside alpha-1,3-fucosyltransferase 5: FUT6.
  Paragloboside <=> IV4Gala-nLc4-Cer. UDP-D-galactose + Paragloboside <=> UDP + IV4Gala-nLc4-Cer (R11375, EC 2.4.1.228). Catalysed by lactosylceramide 4-alpha-galactosyltransferase: A4GALT.
  Paragloboside <=> PX2. UDP-N-acetyl-D-galactosamine + Paragloboside <=> UDP + PX2 (R11378, EC 2.4.1.79). Catalysed by galactosylgalactosylglucosylceramide beta-D-acetylgalactosaminyltransferase: B3GALNT1.
  L-Fucose <=> L-Fucono-1,5-lactone. L-Fucose + NAD+ <=> L-Fucono-1,5-lactone + NADH + H+ (R08926, EC 1.1.1.122). Catalysed by D-threo-aldose 1-dehydrogenase: HSD17B14.
  Dolichyl diphosphate <=> Dolichyl phosphate. Dolichyl diphosphate + H2O <=> Dolichyl phosphate + Orthophosphate (R01004, EC 3.6.1.43). Catalysed by dolichyldiphosphatase: DOLPP1 (138078630).
  Peptide <=> L-Proline. Peptide + H2O <=> L-Proline + Peptide (R00135, EC 3.4.11.5). Catalysed by cytosol aminopeptidase: LAP3.
  Pyridoxal <=> Pyridoxal phosphate. Pyridoxal phosphate + H2O <=> Pyridoxal + Orthophosphate (R00173, EC 3.1.3.74). Catalysed by pyridoxal phosphatase: PDXP; pyridoxal phosphate phosphatase PHOSPHO2: PHOSPHO2.
  P1,P3-Bis(5'-adenosyl) triphosphate <=> ADP. P1,P3-Bis(5'-adenosyl) triphosphate + H2O <=> ADP + AMP (R00187, EC 3.6.1.29). Catalysed by bis(5'-adenosyl)-triphosphatase: FHIT (138087441); ectonucleotide pyrophosphatase/phosphodiesterase family member 4: ENPP4 (138098029).
  4-Hydroxy-2-oxoglutarate <=> Glyoxylate. 4-Hydroxy-2-oxoglutarate <=> Pyruvate + Glyoxylate (R00470, EC 4.1.3.16). Catalysed by 4-hydroxy-2-oxoglutarate aldolase: HOGA1.
  L-Asparagine <=> L-Aspartate. L-Asparagine + H2O <=> L-Aspartate + Ammonia (R00485, EC 3.5.1.1). Catalysed by L-asparaginase / beta-aspartyl-peptidase: ASRGL1 (138083570).
  L-Asparagine <=> L-Aspartate. ATP + L-Aspartate + L-Glutamine + H2O <=> AMP + Diphosphate + L-Asparagine + L-Glutamate (R00578, EC 6.3.5.4). Catalysed by asparagine synthase (glutamine-hydrolysing): ASNS (138079909).
  ITP <=> IDP. ITP + H2O <=> IDP + Orthophosphate (R00719, EC 3.6.1.5). Catalysed by apyrase: ENTPD1, ENTPD3, ENTPD8.
  IDP <=> IMP. IDP + H2O <=> IMP + Orthophosphate (R00961, EC 3.6.1.5, 3.6.1.6, 3.6.1.64). Catalysed by apyrase: ENTPD1, ENTPD3, ENTPD8; ectonucleoside triphosphate diphosphohydrolase 5/6: ENTPD5, ENTPD6; soluble calcium-activated nucleotidase 1: CANT1; ectonucleoside triphosphate diphosphohydrolase 4: ENTPD4; U8 snoRNA-decapping enzyme: NUDT16 (138084177).
  ITP <=> IMP. ITP + H2O <=> IMP + Diphosphate (R00720, EC 3.6.1.66). Catalysed by XTP/dITP diphosphohydrolase: ITPA.
  ITP <=> IDP. ATP + IDP <=> ADP + ITP (R00722, EC 2.7.4.6). Catalysed by nucleoside-diphosphate kinase: NME4, NME3, NME1, 138083393, NME6, NME7; adenylate/nucleoside-diphosphate kinase: AK9.
  Ethanol <=> Acetaldehyde. Ethanol + NADP+ <=> Acetaldehyde + NADPH + H+ (R00746, EC 1.1.1.2). Catalysed by alcohol dehydrogenase (NADP+): AKR1A1.
  Ethanol <=> Acetaldehyde. Ethanol + NAD+ <=> Acetaldehyde + NADH + H+ (R00754, EC 1.1.1.1). Catalysed by S-(hydroxymethyl)glutathione dehydrogenase / alcohol dehydrogenase: 138081741; alcohol dehydrogenase 1/7: 138082337; alcohol dehydrogenase 6: 138081755; alcohol dehydrogenase 4: 138082456.
  D-Sorbitol <=> D-Fructose. D-Sorbitol + NAD+ <=> D-Fructose + NADH + H+ (R00875, EC 1.1.1.14). Catalysed by L-iditol 2-dehydrogenase: SORD.
  beta-Alanyl-L-arginine <=> beta-Alanine. ATP + L-Arginine + beta-Alanine <=> ADP + Orthophosphate + beta-Alanyl-L-arginine (R00912, EC 6.3.2.11). Catalysed by carnosine synthase: CARNS1.
  P1,P4-Bis(5'-uridyl) tetraphosphate <=> UTP. P1,P4-Bis(5'-uridyl) tetraphosphate + H2O <=> UTP + UMP (R00969, EC 3.6.1.17). Catalysed by bis(5'-nucleosidyl)-tetraphosphatase: NUDT2.
  Dolichyl phosphate D-mannose <=> GDP-mannose + Dolichyl phosphate. GDP-mannose + Dolichyl phosphate <=> GDP + Dolichyl phosphate D-mannose (R01009, EC 2.4.1.83). Catalysed by dolichol-phosphate mannosyltransferase: DPM1 (138091517); dolichol phosphate-mannose biosynthesis regulatory protein: DPM2; dolichol-phosphate mannosyltransferase subunit 3: DPM3 (138074077).
  D-Ribose <=> D-Ribose 5-phosphate. ATP + D-Ribose <=> ADP + D-Ribose 5-phosphate (R01051, EC 2.7.1.15). Catalysed by ribokinase: RBKS (138082868).
  ADP-ribose <=> D-Ribose 5-phosphate. ADP-ribose + H2O <=> AMP + D-Ribose 5-phosphate (R01054, EC 3.6.1.13, 3.6.1.53). Catalysed by manganese-dependent ADP-ribose/CDP-alcohol diphosphatase: ADPRM (138084528); ADP-ribose diphosphatase / 8-oxo-dGDP phosphatase / ADP-D-ribose pyrophosphorylase: NUDT5 (138091344); ADP-ribose diphosphatase: NUDT9 (138081956).
  Histamine <=> L-Histidine. L-Histidine <=> Histamine + CO2 (R01167, EC 4.1.1.22). Catalysed by histidine decarboxylase: HDC (138074364).
  P1,P4-Bis(5'-guanosyl) tetraphosphate <=> GTP. P1,P4-Bis(5'-guanosyl) tetraphosphate + H2O <=> GTP + GMP (R01232, EC 3.6.1.17). Catalysed by bis(5'-nucleosidyl)-tetraphosphatase: NUDT2.
  2-Oxosuccinamate <=> Oxaloacetate. 2-Oxosuccinamate + H2O <=> Oxaloacetate + Ammonia (R00348, EC 3.5.1.3). Catalysed by omega-amidase: NIT2.
  Acyl-[acyl-carrier protein] <=> trans-2,3-Dehydroacyl-[acyl-carrier protein]. Acyl-[acyl-carrier protein] + NADP+ <=> trans-2,3-Dehydroacyl-[acyl-carrier protein] + NADPH + H+ (R01404, EC 1.3.1.-). Catalysed by fatty acid synthase, animal type: FASN; mitochondrial enoyl-[acyl-carrier protein] reductase / trans-2-enoyl-CoA reductase: MECR.
  D-Xylose <=> D-Xylonolactone. D-Xylose + NADP+ <=> D-Xylonolactone + NADPH + H+ (R01430, EC 1.1.1.179). Catalysed by dihydrodiol dehydrogenase / D-xylose 1-dehydrogenase (NADP): DHDH (138096853).
  Cob(I)alamin <=> Cobamide coenzyme. ATP + Cob(I)alamin <=> Triphosphate + Cobamide coenzyme (R01492, EC 2.5.1.17). Catalysed by cob(I)alamin adenosyltransferase: MMAB.
  Deoxycytidine <=> dCMP. dCMP + H2O <=> Deoxycytidine + Orthophosphate (R01664, EC 3.1.3.5, 3.1.3.89). Catalysed by 5'-nucleotidase: NT5C2, NT5C1A, NT5DC4, NT5C1B, NT5M, NT5C; 5'-deoxynucleotidase: HDDC2; 5'-nucleotidase: NT5E.
  Deoxycytidine <=> dCMP. ATP + Deoxycytidine <=> ADP + dCMP (R01666, EC 2.7.1.74). Catalysed by deoxycitidine/deoxyadenosine/deoxyguanosine kinase: DCK.
  Butanoic acid <=> Butanoyl-CoA. ATP + Butanoic acid + CoA <=> AMP + Diphosphate + Butanoyl-CoA (R01176, EC 6.2.1.2). Catalysed by medium-chain acyl-CoA synthetase: 138075361, 138076027, ACSM5 (138076605), ACSM3 (138076757); medium-chain acyl-CoA ligase / lipoate-activating enzyme: ACSM1 (138076115).
  Pyridoxal <=> Pyridoxamine. Pyridoxamine + H2O + Oxygen <=> Pyridoxal + Ammonia + Hydrogen peroxide (R01710, EC 1.4.3.5). Catalysed by pyridoxamine 5'-phosphate oxidase: PNPO.
  Pyridoxal <=> Pyridoxine. Pyridoxine + Oxygen <=> Pyridoxal + Hydrogen peroxide (R01711, EC 1.4.3.5). Catalysed by pyridoxamine 5'-phosphate oxidase: PNPO.
  (R)-S-Lactoylglutathione <=> (R)-Lactate. (R)-S-Lactoylglutathione + H2O <=> Glutathione + (R)-Lactate (R01736, EC 3.1.2.6). Catalysed by hydroxyacylglutathione hydrolase: HAGH (138075681).
  Sedoheptulose <=> Sedoheptulose 7-phosphate. ATP + Sedoheptulose <=> ADP + Sedoheptulose 7-phosphate (R01844, EC 2.7.1.14). Catalysed by sedoheptulokinase: SHPK (138084167).
  D-Glucosamine <=> D-Glucosamine 6-phosphate. ATP + D-Glucosamine <=> ADP + D-Glucosamine 6-phosphate (R01961, EC 2.7.1.1). Catalysed by hexokinase: HK2, HK3, HK1, HKDC1.
  Histamine <=> Imidazole-4-acetaldehyde. Histamine + Oxygen + H2O <=> Imidazole-4-acetaldehyde + Ammonia + Hydrogen peroxide (R02150, EC 1.4.3.22). Catalysed by diamine oxidase: AOC1.
  Imidazole-4-acetaldehyde <=> Imidazole-4-acetate. Imidazole-4-acetaldehyde + NAD+ + H2O <=> Imidazole-4-acetate + NADH + H+ (R04065, EC 1.2.1.3). Catalysed by aldehyde dehydrogenase (NAD+): ALDH1B1, ALDH3A2, ALDH2; aldehyde dehydrogenase family 9 member A1: ALDH9A1; aldehyde dehydrogenase family 7 member A1: ALDH7A1.
  Histamine <=> N-Methylhistamine. S-Adenosyl-L-methionine + Histamine <=> S-Adenosyl-L-homocysteine + N-Methylhistamine (R02155, EC 2.1.1.8). Catalysed by histamine N-methyltransferase: HNMT (138076800).
  N-Methylhistamine <=> Methylimidazole acetaldehyde. N-Methylhistamine + H2O + Oxygen <=> Methylimidazole acetaldehyde + Ammonia + Hydrogen peroxide (R04674, EC 1.4.3.22, 1.4.3.4). Catalysed by monoamine oxidase: MAOA, MAOB; diamine oxidase: AOC1.
  Methylimidazole acetaldehyde <=> Methylimidazoleacetic acid. Methylimidazole acetaldehyde + NAD+ + H2O <=> Methylimidazoleacetic acid + NADH + H+ (R04996, EC 1.2.1.5). Catalysed by aldehyde dehydrogenase (NAD(P)+): ALDH3B1, 138083405, ALDH3A1.
  5alpha-Pregnane-3,20-dione <=> Progesterone. 5alpha-Pregnane-3,20-dione + NADP+ <=> Progesterone + NADPH + H+ (R02208, EC 1.3.1.22). Catalysed by 3-oxo-5-alpha-steroid 4-dehydrogenase 1: SRD5A1; 3-oxo-5-alpha-steroid 4-dehydrogenase 2: SRD5A2; 3-oxo-5-alpha-steroid 4-dehydrogenase 3 / polyprenol reductase: SRD5A3.
  Prostaglandin H2 <=> Prostaglandin G2. Prostaglandin H2 + Acceptor + H2O <=> Prostaglandin G2 + Reduced acceptor (R00073, EC 1.14.99.1). Catalysed by prostaglandin-endoperoxide synthase 1: PTGS1 (138087466); prostaglandin-endoperoxide synthase 2: PTGS2 (138090402).
  Prostaglandin G2 <=> Arachidonate. Arachidonate + 2 Oxygen <=> Prostaglandin G2 (R01590, EC 1.14.99.1). Catalysed by prostaglandin-endoperoxide synthase 1: PTGS1; prostaglandin-endoperoxide synthase 2: PTGS2.
  Arachidonate <=> Phosphatidylcholine. Phosphatidylcholine + H2O <=> 1-Acyl-sn-glycero-3-phosphocholine + Arachidonate (R01317, EC 3.1.1.4). Catalysed by secretory phospholipase A2: 138076177, 138076423, 138076551, 138076603, PLA2G5, PLA2G3; phospholipase B1, membrane-associated: PLB1; cytosolic phospholipase A2: PLA2G4F, PLA2G4D, PLA2G4B, PLA2G4A, PLA2G4E; calcium-independent phospholipase A2: PLA2G6; HRAS-like suppressor 3: 138083417, 138083418.
  Arachidonate <=> 12(S)-HPETE. Arachidonate + Oxygen <=> 12(S)-HPETE (R01596, EC 1.13.11.31). Catalysed by arachidonate 12-lipoxygenase: 138082931, ALOX12 (138082934).
  12(S)-HPETE <=> Hepoxilin A3 (R07039, EC 5.4.4.7). Catalysed by hydroperoxy icosatetraenoate dehydratase/isomerase: ALOXE3 (138082992).
  12(S)-HPETE <=> Hepoxilin B3 (R07040, EC 5.4.4.7). Catalysed by hydroperoxy icosatetraenoate dehydratase/isomerase: ALOXE3.
  Arachidonate <=> 12(R)-HPETE. Arachidonate + Oxygen <=> 12(R)-HPETE (R07038, EC 1.13.11.-). Catalysed by arachidonate 12-lipoxygenase (R-type): ALOX12B (138083410).
  Arachidonate <=> 14,15-EET. Arachidonate + Oxygen + NADPH + H+ <=> 14,15-EET + NADP+ + H2O (R07048, EC 1.14.14.-). Catalysed by cytochrome P450 family 2 subfamily B6: 138096812.
  14,15-EET <=> 14,15-DHET. 14,15-EET + H2O <=> 14,15-DHET (R07108, EC 3.3.2.10). Catalysed by soluble epoxide hydrolase / lipid-phosphate phosphatase: EPHX2.
  Arachidonate <=> 11,12-EET. Arachidonate + Oxygen + NADPH + H+ <=> 11,12-EET + NADP+ + H2O (R07050, EC 1.14.14.-). Catalysed by cytochrome P450 family 2 subfamily B6: 138096812.
  11,12-EET <=> 11,12-DHET. 11,12-EET + H2O <=> 11,12-DHET (R07109, EC 3.3.2.10). Catalysed by soluble epoxide hydrolase / lipid-phosphate phosphatase: EPHX2.
  Arachidonate <=> 8,9-EET. Arachidonate + Oxygen + NADPH + H+ <=> 8,9-EET + NADP+ + H2O (R07051, EC 1.14.14.-). Catalysed by cytochrome P450 family 2 subfamily B6: 138096812.
  8,9-EET <=> 8,9-DHET. 8,9-EET + H2O <=> 8,9-DHET (R07110, EC 3.3.2.10). Catalysed by soluble epoxide hydrolase / lipid-phosphate phosphatase: EPHX2.
  Arachidonate <=> 5,6-EET. Arachidonate + Oxygen + NADPH + H+ <=> 5,6-EET + NADP+ + H2O (R07052, EC 1.14.14.-). Catalysed by cytochrome P450 family 2 subfamily B6: 138096812.
  5,6-EET <=> 5,6-DHET. 5,6-EET + H2O <=> 5,6-DHET (R07111, EC 3.3.2.10). Catalysed by soluble epoxide hydrolase / lipid-phosphate phosphatase: EPHX2.
  Arachidonate <=> 8(S)-HPETE. Arachidonate + Oxygen <=> 8(S)-HPETE (R07053, EC 1.13.11.-). Catalysed by arachidonate 15-lipoxygenase (second type) / 8-lipoxygenase (S-type): 138083074.
  Prostaglandin H2 <=> Prostaglandin I2 (R02267, EC 5.3.99.4). Catalysed by prostacyclin synthase: PTGIS (138091314).
  Prostaglandin D2 <=> Prostaglandin H2. Prostaglandin H2 <=> Prostaglandin D2 (R02266, EC 5.3.99.2). Catalysed by prostaglandin-H2 D-isomerase: PTGDS (138087160); prostaglandin-H2 D-isomerase / glutathione transferase: HPGDS.
  Thromboxane A2 <=> Prostaglandin H2. Prostaglandin H2 <=> Thromboxane A2 (R02268, EC 5.3.99.5). Catalysed by thromboxane-A synthase: TBXAS1 (138080035).
  Nicotinamide-beta-riboside <=> Nicotinamide. Nicotinamide-beta-riboside + Orthophosphate <=> Nicotinamide + alpha-D-Ribose 1-phosphate (R02294, EC 2.4.2.1). Catalysed by purine-nucleoside phosphorylase: 138073128, PNP.
  Nicotinamide-beta-riboside <=> Nicotinamide D-ribonucleotide. Nicotinamide D-ribonucleotide + H2O <=> Nicotinamide-beta-riboside + Orthophosphate (R02323, EC 3.1.3.5). Catalysed by 5'-nucleotidase: NT5C2, NT5C1A, NT5DC4, NT5C1B, NT5M, NT5C; 5'-nucleotidase: NT5E.
  Nicotinamide D-ribonucleotide <=> NAD+. NAD+ + H2O <=> AMP + Nicotinamide D-ribonucleotide (R00103, EC 3.6.1.22, 3.6.1.9). Catalysed by ectonucleotide pyrophosphatase/phosphodiesterase family member 1/3: ENPP3, ENPP1; NAD+ diphosphatase: NUDT12, NUDT13.
  Nicotinamide D-ribonucleotide <=> NAD+. ATP + Nicotinamide D-ribonucleotide <=> Diphosphate + NAD+ (R00137, EC 2.7.7.1, 2.7.7.18). Catalysed by nicotinamide mononucleotide adenylyltransferase: NMNAT3, NMNAT1, NMNAT2.
  Nicotinamide D-ribonucleotide <=> Nicotinamide. Nicotinamide D-ribonucleotide + Diphosphate <=> Nicotinamide + 5-Phospho-alpha-D-ribose 1-diphosphate (R01271, EC 2.4.2.12). Catalysed by nicotinamide phosphoribosyltransferase: NAMPT (138079851).
  Nicotinamide-beta-riboside <=> Nicotinamide D-ribonucleotide. ATP + Nicotinamide-beta-riboside <=> ADP + Nicotinamide D-ribonucleotide (R02324, EC 2.7.1.22). Catalysed by nicotinamide/nicotinate riboside kinase: NMRK1, NMRK2.
  Bilirubin <=> Bilirubin beta-diglucuronide. 2 UDP-glucuronate + Bilirubin <=> 2 UDP + Bilirubin beta-diglucuronide (R02389, EC 2.4.1.17). Catalysed by glucuronosyltransferase: 138073027, 138081780, 138082005.
  Bilirubin <=> Biliverdin. Bilirubin + NAD+ <=> Biliverdin + NADH + H+ (R02391, EC 1.3.1.24). Catalysed by biliverdin reductase: BLVRA (138080273); biliverdin reductase / flavin reductase: BLVRB (138096686).
  Bilirubin <=> Biliverdin. Bilirubin + NADP+ <=> Biliverdin + NADPH + H+ (R02393, EC 1.3.1.24). Catalysed by biliverdin reductase: BLVRA; biliverdin reductase / flavin reductase: BLVRB.
  Cysteamine <=> Hypotaurine. Cysteamine + Oxygen <=> Hypotaurine (R02467, EC 1.13.11.19). Catalysed by cysteamine dioxygenase: ADO (138087721).
  Deoxycytidine <=> Deoxyuridine. Deoxycytidine + H2O <=> Deoxyuridine + Ammonia (R02485, EC 3.5.4.5). Catalysed by cytidine deaminase: CDA.
  Deoxyuridine <=> dUMP. ATP + Deoxyuridine <=> ADP + dUMP (R02099, EC 2.7.1.21). Catalysed by thymidine kinase: TK1, TK2.
  Deoxyuridine <=> dUMP. dUMP + H2O <=> Deoxyuridine + Orthophosphate (R02102, EC 3.1.3.5, 3.1.3.89). Catalysed by 5'-nucleotidase: NT5C2, NT5C1A, NT5DC4, NT5C1B, NT5M, NT5C; 5'-deoxynucleotidase: HDDC2; 5'-nucleotidase: NT5E.
  Deoxyuridine <=> Uracil. Deoxyuridine + Orthophosphate <=> Uracil + 2-Deoxy-D-ribose 1-phosphate (R02484, EC 2.4.2.3, 2.4.2.1). Catalysed by uridine phosphorylase: UPP2, UPP1; purine-nucleoside phosphorylase: 138073128, PNP.
  (R)-Lactaldehyde <=> Methylglyoxal. (R)-Lactaldehyde + NAD+ <=> Methylglyoxal + NADH + H+ (R02527, EC 1.1.1.79). Catalysed by glyoxylate/hydroxypyruvate reductase: GRHPR.
  (R)-S-Lactoylglutathione <=> Methylglyoxal. (R)-S-Lactoylglutathione <=> Glutathione + Methylglyoxal (R02530, EC 4.4.1.5). Catalysed by lactoylglutathione lyase: GLO1 (138069254).

The pathway described above: Metabolic pathways - Capricornis sumatraensis (Sumatran serow)
KEGG pathway csum01100
